Cardiolipin Biosynthesis CL(13:0/i-17:0/a-21:0/i-21:0) (SMP0272732)

Organism: Mus musculus
Category: Metabolite Pathway / Metabolic

Description
Cardiolipin (CL) is an important component of the inner mitochondrial membrane where it constitutes about 20% of the total lipid composition. It is essential for the optimal function of numerous enzymes that are involved in mitochondrial energy metabolism (Wikipedia). Cardiolipin biosynthesis occurs mainly in the mitochondria, but there also exists an alternative synthesis route for CDP-diacylglycerol that takes place in the endoplasmic reticulum. This second route may supplement this pathway. All membrane-localized enzymes are coloured dark green in the image. First, dihydroxyacetone phosphate (or glycerone phosphate) from glycolysis is used by the cytosolic enzyme glycerol-3-phosphate dehydrogenase [NAD(+)] to synthesize sn-glycerol 3-phosphate. Second, the mitochondrial outer membrane enzyme glycerol-3-phosphate acyltransferase esterifies an acyl-group to the sn-1 position of sn-glycerol 3-phosphate to form 1-acyl-sn-glycerol 3-phosphate (lysophosphatidic acid or LPA). Third, the enzyme 1-acyl-sn-glycerol-3-phosphate acyltransferase converts LPA into phosphatidic acid (PA or 1,2-diacyl-sn-glycerol 3-phosphate) by esterifying an acyl-group to the sn-2 position of the glycerol backbone. PA is then transferred to the inner mitochondrial membrane to continue cardiolipin synthesis. Fourth, magnesium-dependent phosphatidate cytidylyltransferase catalyzes the conversion of PA into CDP-diacylglycerol. Fifth, CDP-diacylglycerol--glycerol-3-phosphate 3-phosphatidyltransferase synthesizes phosphatidylglycerophosphate (PGP). Sixth, phosphatidylglycerophosphatase and protein-tyrosine phosphatase dephosphorylates PGP to form phosphatidylglycerol (PG). Last, cardiolipin synthase catalyzes the synthesis of cardiolipin by transferring a phosphatidyl group from a second CDP-diacylglycerol to PG. It requires a divalent metal cation cofactor.

References
PMID 3027100, PMID 3755721, PMID 3015943, PMID 1721057, PMID 16682971, PMID 16141072